Terpenoid backbone biosynthesis in Desulfovibrio desulfuricans ATCC 27774
Subsystem of KBase model GCF_000022125.1, a genome-scale metabolic model of Desulfovibrio desulfuricans ATCC 27774. It holds 12 reactions and 6 genes.
The model file names no subsystems; reactions are grouped by the subsystem or pathway that their identifiers have in BiGG, VMH, KEGG or MetaCyc, so a group may be only a fragment of its pathway.

1. dimethyallyl diphosphate:NADP+ oxidoreductase, EC 1.17.1.2
   NADPH + H+ + 1-Hydroxy-2-methyl-2-butenyl 4-diphosphate => H2O + NADP + DMAPP  (cytosol)
   Genes: DDES_RS10970

2. Dimethylallyl-diphosphate:isopentenyl-diphosphate, EC 2.5.1.1
   Isopentenyldiphosphate + DMAPP => PPi + H+ + Geranyldiphosphate  (cytosol)
   Genes: DDES_RS05060

3. Geranyl-diphosphate:isopentenyl-diphosphate geranyltrans-transferase, EC 2.5.1.10
   Isopentenyldiphosphate + Geranyldiphosphate => PPi + H+ + Farnesyldiphosphate  (cytosol)
   Genes: DDES_RS05060

4. Undecaprenyl diphosphate synthase, EC 2.5.1.31
   8 Isopentenyldiphosphate + Farnesyldiphosphate <=> 8 PPi + 8 H+ + Bactoprenyl diphosphate  (cytosol)
   Genes: DDES_RS02710

5. (2E,6E)-farnesyl-diphosphate:isopentenyl-diphosphate farnesyltranstransferase (adding 3 isopentenyl units), EC 2.5.1.83
   3 Isopentenyldiphosphate + Farnesyldiphosphate => 3 PPi + 3 H+ + all-trans-Hexaprenyl diphosphate  (cytosol)

6. 1-Deoxy-D-xylulose-5-phosphate isomeroreductase, EC 1.1.1.267
   NADP + 2-C-methyl-D-erythritol4-phosphate <=> NADPH + H+ + 1-deoxy-D-xylulose5-phosphate  (cytosol)
   Genes: DDES_RS02700

7. 1-hydroxy-2-methyl-2-(E)-butenyl 4-diphosphate reductase (dmpp), EC 1.17.1.2
   NADH + H+ + 1-Hydroxy-2-methyl-2-butenyl 4-diphosphate => H2O + NAD + DMAPP  (cytosol)
   Genes: DDES_RS10970

8. isopentenyl-diphosphate:NAD+ oxidoreductase, EC 1.17.1.2
   NADH + H+ + 1-Hydroxy-2-methyl-2-butenyl 4-diphosphate => H2O + NAD + Isopentenyldiphosphate  (cytosol)
   Genes: DDES_RS10970

9. CTP: 2-C-Methyl-D-erythritol 4-phosphate cytidylyltransferase, EC 2.7.7.60
   CTP + 2-C-methyl-D-erythritol4-phosphate <=> PPi + 4--cytidine5-diphospho-2-C-methyl-D-erythritol  (cytosol)
   Genes: DDES_RS06560

10. ATP:4-(Cytidine 5'-diphospho)-2-C-methyl-D-erythritol 2-phosphotransferase, EC 2.7.1.148
   ATP + 4--cytidine5-diphospho-2-C-methyl-D-erythritol <=> ADP + H+ + 2-phospho-4--cytidine5-diphospho-2-C-methyl-D-erythritol  (cytosol)
   Genes: DDES_RS07615

11. 2-Phospho-4-(cytidine 5'-diphospho)-2-C-methyl-D-erythritol CMP-lyase (cyclizing), EC 4.6.1.12
   2-phospho-4--cytidine5-diphospho-2-C-methyl-D-erythritol <=> CMP + 2-C-methyl-D-erythritol2-4-cyclodiphosphate  (cytosol)
   Genes: DDES_RS06560

12. isopentenyl-diphosphate:NAD(P)+ oxidoreductase, EC 1.17.1.2
   NADPH + H+ + 1-Hydroxy-2-methyl-2-butenyl 4-diphosphate => H2O + NADP + Isopentenyldiphosphate  (cytosol)
   Genes: DDES_RS10970